SRR22360833_bin.1 (ParkinsonLab/Chicken_microbiome): THIAZOLE-SYN-GS1
Organism: an organism or community that the file does not name
3 reactions and 2 genes.

- H+ + Pyruvate + Glyceraldehyde3-phosphate => CO2 + 1-deoxy-D-xylulose5-phosphate in the cytosol. 1-Deoxy-D-xylulose-5-phosphate pyruvate-lyase (carboxylating) (EC 2.2.1.7, 4.1.3.37), encoded by k141_156321_1988_303.
- L-Cysteine + a [ThiI sulfur-carrier protein]-L-cysteine => L-Alanine + a ThiI persulfide in the cytosol. RXN-9787 (EC 2.8.1.7), encoded by k141_202803_3070_1967.
- 2 Reducedferredoxin + a ThiI persulfide + Adenylated-ThiS-Proteins => AMP + 2 Oxidizedferredoxin + a [ThiI sulfur-carrier protein]-L-cysteine + C-terminal Gly-NH-CH(2)-C(O)SH residue in the cytosol. RXN-9788 (EC 2.8.1.7), encoded by k141_202803_3070_1967.

Genes: k141_156321_1988_303, k141_202803_3070_1967